output_orthofinder_from_IAI1 (PaulineGHG/aucomana): acetylene degradation
Organism: an organism or community that the file does not name
4 reactions and 8 genes.

1. propionate kinase/acetate kinase C, anaerobic
   ATP + acetate <-> ADP + acetyl phosphate  (cytosol)
   Genes: (SF2372) or (SF3155) or (SF1859)

2. putative fused malic enzyme oxidoreductase; putative phosphotransacetylase
   phosphate + acetyl-CoA <-> acetyl phosphate + coenzyme A  (cytosol)
   Genes: (SF2505) or (SF2373)

3. fused acetaldehyde-CoA dehydrogenase; iron-dependent alcohol dehydrogenase; pyruvate-formate lyase deactivase
   ethanol + NAD+ <-> acetaldehyde + NADH + H+  (cytosol)
   Genes: (SF1747) or (SF1240) or (SF3627)

4. fused acetaldehyde-CoA dehydrogenase; iron-dependent alcohol dehydrogenase; pyruvate-formate lyase deactivase
   acetaldehyde + coenzyme A + NAD+ <-> acetyl-CoA + NADH + H+  (cytosol)
   Genes: SF1240